Nicotinate and nicotinamide metabolism in Streptococcus suis BM407
Subsystem of 568814.3 (emmamglass/PATHGENN), a genome-scale metabolic model of Streptococcus suis BM407. It holds 15 reactions and 25 genes.
The model file names no subsystems; reactions are grouped by the subsystem or pathway that their identifiers have in BiGG, VMH, KEGG or MetaCyc, so a group may be only a fragment of its pathway.
Gene identifiers with a prefix, such as nbe:Back2_18600, appear to be sequence matches in KEGG and can belong to other species.

1. NAD diphosphatase (rxn38181_c), EC 3.6.1.22, 3.6.1.9
   H2O + NAD -> Nicotinamide ribonucleotide + AMP + 2 H+  (cytosol)
   Genes: nbe:Back2_18600 or ncu:F0U83_06495 or ccyn:CGC48_02370

2. Atp:Nicotinamide-Nucleotide Adenylyltransferase, Nucleus (rxn35311_c), EC 2.7.7.1, 2.7.7.18
   ATP + Nicotinamide ribonucleotide <-> NAD + PPi  (cytosol)
   Genes: smf:Smon_0517 or obj:EIO64_03080 or ssb:SSUBM407_0327 or mul:MUL_3692 or ssb:SSUBM407_1835

3. ATP:N-ribosylnicotinamide 5'-phosphotransferase (rxn01671_c), EC 2.7.1.22
   N-Ribosylnicotinamide + ATP <-> ADP + H+ + Nicotinamide ribonucleotide  (cytosol)
   Genes: smf:Smon_0517 or ssb:SSUBM407_1835

4. Nicotinamide-D-ribonucleotide amidohydrolase (rxn01669_c), EC 3.5.1.42
   H2O + Nicotinamide ribonucleotide <-> NH3 + Nicotinate ribonucleotide  (cytosol)
   Genes: ssb:SSUBM407_0057

5. Deamino-NAD+ nucleotidohydrolase (rxn02154_c), EC 3.6.1.22, 3.6.1.9
   Deamido-NAD + H2O <-> Nicotinate ribonucleotide + AMP + 2 H+  (cytosol)
   Genes: nbe:Back2_18600 or ncu:F0U83_06495 or ccyn:CGC48_02370

6. Atp:Nicotinamide-Nucleotide Adenylyltransferase, Nucleus (rxn35310_c), EC 2.7.7.1, 2.7.7.18
   ATP + Nicotinate ribonucleotide -> PPi + Deamido-NAD  (cytosol)
   Genes: smf:Smon_0517 or obj:EIO64_03080 or ssb:SSUBM407_0327 or mul:MUL_3692 or ssb:SSUBM407_1835

7. Nad(+) Synthetase (rxn32216_c), EC 6.3.1.5, 6.3.5.1
   ATP + NH3 + Deamido-NAD -> NAD + PPi + AMP + 2 H+  (cytosol)
   Genes: ssb:SSUBM407_1560

8. Nicotinate D-ribonucleotide phosphohydrolase (rxn02400_c), EC 3.1.3.5
   H2O + Nicotinate ribonucleotide -> Phosphate + Nicotinate D-ribonucleoside  (cytosol)
   Genes: sgo:SGO_0096 or ssb:SSUBM407_1432 or ssb:SSUBM407_1966 or paeq:R50912_06795 or sgg:SGGBAA2069_c11720 or bih:BIP78_1623 or tco:Theco_1499

9. Nicotinate D-ribonucleoside:orthophosphate ribosyltransferase (rxn01647_c), EC 2.4.2.1
   Nicotinate D-ribonucleoside + Phosphate <-> H+ + Niacin + Ribose 1-phosphate  (cytosol)
   Genes: ssa:SSA_2046 or ssb:SSUBM407_1344 or ssb:SSUBM407_1343

10. Nicotinamidase (rxn38280_c), EC 3.5.1.19, 3.5.1.4
   Nicotinamide + H2O <-> Niacin + NH3  (cytosol)
   Genes: gah:GAH_00444

11. Nicotinate Phosphoribosyltransferase (rxn31946_c), EC 2.4.2.11
   PPi + Nicotinate ribonucleotide <-> PRPP + Niacin  (cytosol)
   Genes: ssb:SSUBM407_1559 or aaxa:NCTC10138_01451

12. N-Ribosylnicotinamide:orthophosphate ribosyltransferase (rxn01646_c), EC 2.4.2.1
   Phosphate + N-Ribosylnicotinamide <-> H+ + Nicotinamide + Ribose 1-phosphate  (cytosol)
   Genes: ssa:SSA_2046 or ssb:SSUBM407_1344 or ssb:SSUBM407_1343

13. Nicotinamide ribonucleotide phosphohydrolase (rxn30860_c), EC 3.1.3.5
   H2O + Nicotinamide ribonucleotide <-> Phosphate + N-Ribosylnicotinamide  (cytosol)
   Genes: sgo:SGO_0096 or ssb:SSUBM407_1432 or ssb:SSUBM407_1966 or paeq:R50912_06795 or sgg:SGGBAA2069_c11720 or bih:BIP78_1623 or tco:Theco_1499

14. Rxnbwi-19.X (rxn38696_c), EC 2.7.1.23
   ATP + NAD <-> NADP + ADP + H+  (cytosol)
   Genes: ssb:SSUBM407_0866

15. Quinolinate Synthase (rxn20661_c), EC 2.5.1.72
   Iminoaspartate + Glycerone-phosphate -> Quinolinate + 2 H2O + Phosphate + H+  (cytosol)
   Genes: saga:M5M_19155